# 2-Oxocarboxylic acid metabolism - Candidatus Carsonella ruddii CS
KEGG pathway crc01210
Organism: Candidatus Carsonella ruddii CS (Prokaryotes > Bacteria > other Gammaproteobacteria > Carsonella)
Derived from the reference map by orthology, which does not show that the pathway is active here.
Class: Pathway map

[Leucine biosynthesis, 2-oxoisovalerate => 2-oxoisocaproate (module M00432, complete in this genome)]
1. 3-Methyl-2-oxobutanoic acid + Acetyl-CoA => alpha-Isopropylmalate. alpha-Isopropylmalate + CoA <=> Acetyl-CoA + 3-Methyl-2-oxobutanoic acid + H2O (R01213, EC 2.3.3.13). Catalysed by 2-isopropylmalate synthase: leuA (A33Y_0104).
2. alpha-Isopropylmalate => (2R,3S)-3-Isopropylmalate. alpha-Isopropylmalate <=> 2-Isopropylmaleate + H2O (R03968, EC 4.2.1.33). Catalysed by 3-isopropylmalate/(R)-2-methylmalate dehydratase large subunit: leuC (A33Y_0106); 3-isopropylmalate/(R)-2-methylmalate dehydratase small subunit: leuD (A33Y_0107). Then: (2R,3S)-3-Isopropylmalate <=> 2-Isopropylmaleate + H2O (R04001, EC 4.2.1.33). Catalysed by 3-isopropylmalate/(R)-2-methylmalate dehydratase large subunit: leuC; 3-isopropylmalate/(R)-2-methylmalate dehydratase small subunit: leuD.
3. (2R,3S)-3-Isopropylmalate => 4-Methyl-2-oxopentanoate. (2R,3S)-3-Isopropylmalate + NAD+ <=> (2S)-2-Isopropyl-3-oxosuccinate + NADH + H+ (R04426, EC 1.1.1.85). Catalysed by 3-isopropylmalate dehydrogenase: leuB (A33Y_0108). Then: 4-Methyl-2-oxopentanoate + CO2 <=> (2S)-2-Isopropyl-3-oxosuccinate (R01652). Non-enzymatic.

[Valine/isoleucine biosynthesis, pyruvate => valine / 2-oxobutanoate => isoleucine (module M00019, partly present)]
1. Pyruvate => (S)-2-Acetolactate. (S)-2-Acetolactate + CO2 <=> 2 Pyruvate (R00226, EC 2.2.1.6). Catalysed by acetolactate synthase I/II/III large subunit: ilvI (A33Y_0163).
2. (S)-2-Acetolactate <=> 3-Hydroxy-3-methyl-2-oxobutanoic acid (R05071, EC 1.1.1.86). Catalysed by ketol-acid reductoisomerase: ilvC (A33Y_0161).
3. 3-Hydroxy-3-methyl-2-oxobutanoic acid => (R)-2,3-Dihydroxy-3-methylbutanoate. (R)-2,3-Dihydroxy-3-methylbutanoate + NADP+ <=> 3-Hydroxy-3-methyl-2-oxobutanoic acid + NADPH + H+ (R04440, EC 1.1.1.86). Catalysed by ketol-acid reductoisomerase: ilvC.
  Alternative to steps 2-3: (S)-2-Acetolactate => (R)-2,3-Dihydroxy-3-methylbutanoate. (R)-2,3-Dihydroxy-3-methylbutanoate + NADP+ <=> (S)-2-Acetolactate + NADPH + H+ (R04439, EC 1.1.1.86). Catalysed by ketol-acid reductoisomerase: ilvC.
4. (R)-2,3-Dihydroxy-3-methylbutanoate => 3-Methyl-2-oxobutanoic acid. (R)-2,3-Dihydroxy-3-methylbutanoate <=> 3-Methyl-2-oxobutanoic acid + H2O (R04441, EC 4.2.1.9). Catalysed by dihydroxy-acid dehydratase: ilvD (A33Y_029).
5. 3-Methyl-2-oxobutanoic acid <=> L-Valine. L-Valine + 2-Oxoglutarate <=> 3-Methyl-2-oxobutanoic acid + L-Glutamate (R01214, EC 2.6.1.42). Catalysed by branched-chain amino acid aminotransferase: ilvE (A33Y_0211).
6. New starting compound: 2-Oxobutanoate => (S)-2-Aceto-2-hydroxybutanoate. Pyruvate + 2-Oxobutanoate <=> (S)-2-Aceto-2-hydroxybutanoate + CO2 (R08648, EC 2.2.1.6). Catalysed by acetolactate synthase I/II/III large subunit: ilvI.
7. (S)-2-Aceto-2-hydroxybutanoate <=> (R)-3-Hydroxy-3-methyl-2-oxopentanoate (R05069, EC 1.1.1.86). Catalysed by ketol-acid reductoisomerase: ilvC.
8. (R)-3-Hydroxy-3-methyl-2-oxopentanoate => (R)-2,3-Dihydroxy-3-methylpentanoate. (R)-2,3-Dihydroxy-3-methylpentanoate + NADP+ <=> (R)-3-Hydroxy-3-methyl-2-oxopentanoate + NADPH + H+ (R05068, EC 1.1.1.86). Catalysed by ketol-acid reductoisomerase: ilvC.
9. (R)-2,3-Dihydroxy-3-methylpentanoate => (S)-3-Methyl-2-oxopentanoic acid. (R)-2,3-Dihydroxy-3-methylpentanoate <=> (S)-3-Methyl-2-oxopentanoic acid + H2O (R05070, EC 4.2.1.9). Catalysed by dihydroxy-acid dehydratase: ilvD.
10. (S)-3-Methyl-2-oxopentanoic acid <=> L-Isoleucine. L-Isoleucine + 2-Oxoglutarate <=> (S)-3-Methyl-2-oxopentanoic acid + L-Glutamate (R02199, EC 2.6.1.42). Catalysed by branched-chain amino acid aminotransferase: ilvE.

[Isoleucine biosynthesis, pyruvate => 2-oxobutanoate (module M00535, partly present)]
1. Pyruvate => (R)-2-Methylmalate. Reaction R07399. No gene is listed for this step.
2. (R)-2-Methylmalate => 2-Methylmaleate. (R)-2-Methylmalate <=> 2-Methylmaleate + H2O (R03896, EC 4.2.1.35). Catalysed by 3-isopropylmalate/(R)-2-methylmalate dehydratase large subunit: leuC; 3-isopropylmalate/(R)-2-methylmalate dehydratase small subunit: leuD.
3. 2-Methylmaleate => D-erythro-3-Methylmalate. 2-Methylmaleate + H2O <=> D-erythro-3-Methylmalate (R03898, EC 4.2.1.35). Catalysed by 3-isopropylmalate/(R)-2-methylmalate dehydratase large subunit: leuC; 3-isopropylmalate/(R)-2-methylmalate dehydratase small subunit: leuD.
4. D-erythro-3-Methylmalate => 2-Oxobutanoate. 2-Oxobutanoate + CO2 + NADH + H+ <=> D-erythro-3-Methylmalate + NAD+ (R00994, EC 1.1.1.85). Catalysed by 3-isopropylmalate dehydrogenase: leuB.

[Further reactions]
  L-Aspartate => 4-Phospho-L-aspartate. ATP + L-Aspartate <=> ADP + 4-Phospho-L-aspartate (R00480, EC 2.7.2.4). Catalysed by aspartate kinase: lysC (A33Y_0142).
  4-Phospho-L-aspartate => L-Aspartate 4-semialdehyde. L-Aspartate 4-semialdehyde + Orthophosphate + NADP+ <=> 4-Phospho-L-aspartate + NADPH + H+ (R02291, EC 1.2.1.11). Catalysed by aspartate-semialdehyde dehydrogenase: asd (A33Y_0109).
  2-Oxobutanoate <=> (S)-2-Aminobutanoate. (S)-2-Aminobutanoate + 2-Oxoglutarate <=> 2-Oxobutanoate + L-Glutamate (R10991, EC 2.6.1.42). Catalysed by branched-chain amino acid aminotransferase: ilvE.
  alpha-Isopropylmalate => (2R,3S)-3-Isopropylmalate. (2R,3S)-3-Isopropylmalate <=> alpha-Isopropylmalate (R10170, EC 4.2.1.33). Catalysed by 3-isopropylmalate/(R)-2-methylmalate dehydratase large subunit: leuC; 3-isopropylmalate/(R)-2-methylmalate dehydratase small subunit: leuD.
  (2R,3S)-3-Isopropylmalate => 4-Methyl-2-oxopentanoate. (2R,3S)-3-Isopropylmalate + NAD+ <=> 4-Methyl-2-oxopentanoate + CO2 + NADH + H+ (R10052, EC 1.1.1.85). Catalysed by 3-isopropylmalate dehydrogenase: leuB.
  4-Methyl-2-oxopentanoate <=> L-Leucine. L-Leucine + 2-Oxoglutarate <=> 4-Methyl-2-oxopentanoate + L-Glutamate (R01090, EC 2.6.1.42). Catalysed by branched-chain amino acid aminotransferase: ilvE.
  2-(2'-Methylthio)ethylmalic acid <=> 3-(2'-Methylthio)ethylmalic acid (R08620, EC 4.2.1.170). Catalysed by 3-isopropylmalate/(R)-2-methylmalate dehydratase large subunit: leuC.
  Links 2-Oxo-5-methylthiopentanoic acid and Homomethionine. 2-Oxo-5-methylthiopentanoic acid + L-Amino acid <=> Homomethionine + 2-Oxo acid (R08622, EC 2.6.1.-). Catalysed by branched-chain amino acid aminotransferase: ilvE.
  2-(3'-Methylthio)propylmalic acid <=> 3-(3'-Methylthio)propylmalic acid (R08624, EC 4.2.1.170). Catalysed by 3-isopropylmalate/(R)-2-methylmalate dehydratase large subunit: leuC.
  Links 2-Oxo-6-methylthiohexanoic acid and Dihomomethionine. 2-Oxo-6-methylthiohexanoic acid + L-Amino acid <=> Dihomomethionine + 2-Oxo acid (R08626, EC 2.6.1.-). Catalysed by branched-chain amino acid aminotransferase: ilvE.
  2-(4'-Methylthio)butylmalic acid <=> 3-(4'-Methylthio)butylmalic acid (R08628, EC 4.2.1.170). Catalysed by 3-isopropylmalate/(R)-2-methylmalate dehydratase large subunit: leuC.
  2-(5'-Methylthio)pentylmalic acid <=> 3-(5'-Methylthio)pentylmalic acid (R08634, EC 4.2.1.170). Catalysed by 3-isopropylmalate/(R)-2-methylmalate dehydratase large subunit: leuC.
  2-(6'-Methylthio)hexylmalic acid <=> 3-(6'-Methylthio)hexylmalic acid (R08641, EC 4.2.1.170). Catalysed by 3-isopropylmalate/(R)-2-methylmalate dehydratase large subunit: leuC.
  2-(7'-Methylthio)heptylmalic acid <=> 3-(7'-Methylthio)heptylmalic acid (R08645, EC 4.2.1.170). Catalysed by 3-isopropylmalate/(R)-2-methylmalate dehydratase large subunit: leuC.

[Modules complete in this genome]
  Leucine biosynthesis, 2-oxoisovalerate => 2-oxoisocaproate (M00432)
